inosine-5'-phosphate biosynthesis I in Clostridium sp.
Subsystem of Generated by homology with MetaCyc database (JunGeng/Microbiota-D3), a genome-scale metabolic model of Clostridium sp.. It holds 4 reactions and 3 genes.

reaction | equation | compartment | EC | gene rule | PMID
IMPCYCLOHYDROLASE-RXN: inosine monophosphate cyclohydrolase;IMP cyclohydrolase | IMP + H2O <-> 5-formamido-1-(5-phospho-D-ribosyl)-imidazole-4-carboxamide | system | 3.5.4.10 | WP_008400796.1 | -
AICARTRANSFORM-RXN: phosphoribosylaminoimidazolecarboxamide formyltransferase;AICAR transformylase;aminoimidazole carboxamide ribonucleotide formyltransferase | 5-amino-1-(5-phospho-D-ribosyl)imidazole-4-carboxamide + FORMYL-THF-GLU-N <-> 5-formamido-1-(5-phospho-D-ribosyl)-imidazole-4-carboxamide + H4PteGlun | system | 2.1.2.3 | WP_008400796.1 | -
SAICARSYN-RXN: phosphoribosylaminoimidazole-succinocarboxamide synthase;phosphoribosylamidoimidazole-succinocarboxamide synthetase | ATP + L-aspartate + 5-amino-1-(5-phospho-D-ribosyl)imidazole-4-carboxylate -> ADP + 5'-phosphoribosyl-4-(N-succinocarboxamide)-5-aminoimidazole + H+ + phosphate | system | 6.3.2.6 | WP_008401932.1 | -
AICARSYN-RXN: adenylosuccinate lyase;SAICAR lyase;5'-phosphoribosyl-4-(N-succinocarboxamide)-5-aminoimidazole lyase | 5'-phosphoribosyl-4-(N-succinocarboxamide)-5-aminoimidazole <-> 5-amino-1-(5-phospho-D-ribosyl)imidazole-4-carboxamide + fumarate | system | 4.3.2.2 | WP_021944856.1 | -